Clostridium bartlettii DSM 16795 (cgj-tang/MAMBO_MCMC_run): Oxidative Phosphorylation
Organism: Intestinibacter bartlettii DSM 16795
8 reactions and 5 genes.
The model file names no subsystems; reactions are grouped by the subsystem or pathway that their identifiers have in BiGG, VMH, KEGG or MetaCyc, so a group may be only a fragment of its pathway.

1. calcium transport via ABC system (CA2abc), EC 3.6.3, 3.6.3.8
   ATP [cytosol] + calcium(2+) [extracellular] + H2O [cytosol] -> ADP [cytosol] + calcium(2+) [cytosol] + H+ [cytosol] + phosphate [cytosol]

2. formate dehydrogenase (quinone-8: 2 protons) (FDH2), EC 1.1.5.6
   Formate [cytosol] + 3 H+ [cytosol] + Ubiquinone-8 [cytosol] -> CO2 [cytosol] + 2 H+ [extracellular] + Ubiquinol-8 [cytosol]
   Genes: 0000000.0.peg.241 [g250]

3. L-Lactate dehydrogenase (ubiquinone) (L_LACD2), EC 1.1.2.3
   (S)-lactate + Ubiquinone-8 -> pyruvate + Ubiquinol-8  (cytosol)
   Genes: 0000000.0.peg.1873 [g379]

4. L-Lactate dehydrogenase (menaquinone) (L_LACD3), EC 1.1.2.3
   (S)-lactate + Menaquinone 8 -> Menaquinol 8 + pyruvate  (cytosol)
   Genes: 0000000.0.peg.1873 [g379]

5. NADH dehydrogenase (menaquinone-8 & 0 protons) (NADH10), EC 1.6.5.3
   H+ + Menaquinone 8 + NADH -> Menaquinol 8 + NAD+  (cytosol)
   Genes: 0000000.0.peg.941 [g407]

6. NADH dehydrogenase (ubiquinone-8 ) (NADH5), EC 1.6.5.3
   H+ + NADH + Ubiquinone-8 -> NAD+ + Ubiquinol-8  (cytosol)
   Genes: 0000000.0.peg.941 [g407]

7. NADH dehydrogenase (demethylmenaquinone-8 & 0 protons) (NADH9), EC 1.6.5.3
   2-Demethylmenaquinone 8 + H+ + NADH -> 2-Demethylmenaquinol 8 + NAD+  (cytosol)
   Genes: 0000000.0.peg.941 [g407]

8. nitrite Reductase (NADH) (NTRIR2x), EC 1.7.1.15
   5 H+ + 3 NADH + Nitrite -> 2 H2O + 3 NAD+ + Ammonium  (cytosol)
   Genes: 0000000.0.peg.635 [g423] and 0000000.0.peg.636 [g424]